Path2Models BMID000000142537: Cyanoamino acid metabolism
Organism: Escherichia coli (strain 'clone D i2')
10 reactions and 8 genes.
The model assigns no subsystems; reactions are grouped by the KEGG pathway of their KEGG reaction, so a group may be only a fragment of its pathway. Arrows are two-way because the pipeline did not curate directions.

1. 5,10-Methylenetetrahydrofolate:glycine hydroxymethyltransferase, EC 2.1.2.1
   (6R)-5,10-methylenetetrahydrofolate + H2O + glycine <=> L-serine + (6S)-5,6,7,8-tetrahydrofolate  (intracellular)
   Genes: i02_2868 or i02_3205

2. (5-Glutamyl)-peptide:amino-acid 5-glutamyltransferase, EC 2.3.2.2
   H2O + gamma-Glutamyl-beta-cyanoalanine <=> H(+) + 3-cyano-L-alaninate + L-glutamate  (intracellular)
   Genes: i02_3906

3. gamma-Glutamyl-beta-aminopropiononitrile amidohydrolase, EC 2.3.2.2
   H2O + gamma-glutamyl-beta-aminopropiononitrile <=> β-aminopropionitrile + L-glutamate  (intracellular)
   Genes: i02_3906

4. RXN-5341.c, EC 3.2.1.21
   H2O + linamarin <=> beta-D-glucose + 2-hydroxy-2-methylpropanenitrile  (intracellular)
   Genes: i02_2463

5. RXN-9674.c, EC 3.2.1.21
   beta-D-glucose + (2R)-2-hydroxy-2-methylbutanenitrile <=> lotaustralin + H2O  (intracellular)
   Genes: i02_2463

6. RXN-9588.c, EC 3.2.1.-, 3.2.1.21
   H2O + dhurrin <=> beta-D-glucose + (S)-4-hydroxymandelonitrile  (intracellular)
   Genes: i02_2463

7. amygdalin beta-glucosidase, EC 3.2.1.117, 3.2.1.21
   H2O + (R)-amygdalin <=> (R)-prunasin + D-glucopyranose  (intracellular)
   Genes: i02_2463

8. (R)-Prunasin beta-D-glucohydrolase, EC 3.2.1.118, 3.2.1.21
   H2O + (R)-prunasin <=> mandelonitrile + D-glucopyranose  (intracellular)
   Genes: i02_2463

9. L-aspartate:ammonia ligase (AMP-forming), EC 6.3.1.1, 6.3.5.4
   H(+) + diphosphate(3-) + AMP + L-asparagine zwitterion <=> NH4(+) + ATP + L-aspartate(1-)  (intracellular)
   Genes: i02_4263 or i02_0718 or i02_1990 or i02_3261

10. L-Asparagine amidohydrolase, EC 3.5.1.1, 3.5.1.38, 3.5.5.4
   NH4(+) + L-aspartate(1-) <=> L-asparagine zwitterion + H2O  (intracellular)
   Genes: i02_1990 or i02_3261 or i02_0718 or i02_4263